279808.8 (emmamglass/PATHGENN): Phenylalanine, tyrosine and tryptophan biosynthesis
Organism: Staphylococcus haemolyticus JCSC1435
19 reactions and 24 genes.
The model file names no subsystems; reactions are grouped by the subsystem or pathway that their identifiers have in BiGG, VMH, KEGG or MetaCyc, so a group may be only a fragment of its pathway.
Identifiers like mdv:C5Q96_00430 are KEGG genes, often of other species, which seem to stand in for this genome's matching genes.

1. L-arogenate:2-oxoglutarate aminotransferase (rxn37694_c), EC 2.6.1.57, 2.6.1.78
   Oxaloacetate + Pretyrosine ⇌ L-Aspartate + Prephenate  (cytosol)
   Genes: mdv:C5Q96_00430

2. Prephenate Dehydratase (rxn33346_c), EC 4.2.1.51, 4.2.1.91
   H+ + Prephenate → H2O + CO2 + Phenylpyruvate  (cytosol)
   Genes: ipo:Ilyop_1568 or ftm:FTM_1575 or sha:SH1037

3. Prephenate Dehydrogenase (rxn33078_c), EC 1.3.1.12
   NAD + Prephenate → NADH + CO2 + p-hydroxyphenylpyruvate  (cytosol)
   Genes: sha:SH1544

4. L-Arogenate hydro-lyase (decarboxylating) (rxn19253_c), EC 4.2.1.51, 4.2.1.91
   H+ + Pretyrosine → H2O + CO2 + L-Phenylalanine  (cytosol)
   Genes: ipo:Ilyop_1568 or ftm:FTM_1575 or sha:SH1037

5. Shikimate 5-Dehydrogenase (rxn27110_c), EC 1.1.1.25, 1.1.1.282
   Shikimate + NADP ⇌ NADPH + H+ + 3-Dehydroshikimate  (cytosol)
   Genes: msu:MS0133 or sha:SH1319 or puv:PUV_21100

6. 3-DEHYDROQUINATE-DEHYDRATASE-RXN (rxn30580_c), EC 4.2.1.10
   5-Dehydroquinate ⇌ 3-Dehydroshikimate + H2O  (cytosol)
   Genes: sha:SH2055 or puv:PUV_21100

7. Dahpsyn-Rxn.N (rxn38069_c), EC 2.5.1.54, 4.1.2.15
   H2O + Phosphoenolpyruvate + D-Erythrose4-phosphate → Phosphate + DAHP  (cytosol)
   Genes: sha:SH1185

8. 3-Dehydroquinate-Synthase-Rxn.D (rxn32559_c), EC 4.2.3.4
   DAHP → 5-Dehydroquinate + Phosphate  (cytosol)
   Genes: sha:SH1447

9. ATP:shikimate 3-phosphotransferase (rxn38710_c), EC 2.7.1.71
   ATP + Shikimate ⇌ ADP + H+ + 3-phosphoshikimate  (cytosol)
   Genes: sha:SH1378

10. 3-Phosphoshikimate 1-Carboxyvinyltransferase (rxn33166_c), EC 2.5.1.19
   3-phosphoshikimate + Phosphoenolpyruvate → 5-O--1-Carboxyvinyl-3-phosphoshikimate + Phosphate  (cytosol)
   Genes: sha:SH1448 or emg:BBD33_02220

11. Chorismate Synthase (rxn32460_c), EC 4.2.3.5
   5-O--1-Carboxyvinyl-3-phosphoshikimate → Phosphate + Chorismate  (cytosol)
   Genes: sha:SH1446

12. ANS (rxn38043_c), EC 4.1.3.27
   L-Glutamine + Chorismate → Pyruvate + L-Glutamate + H+ + Anthranilate  (cytosol)
   Genes: sha:SH1542 or sha:SH1541

13. ANPRT (rxn38274_c), EC 2.4.2.18
   Anthranilate + PRPP → N-5-phosphoribosyl-anthranilate + PPi + H+  (cytosol)
   Genes: daa:AKL17_1428 or sha:SH1540

14. Pra Isomerase (rxn28082_c), EC 5.3.1.24
   N-5-phosphoribosyl-anthranilate ⇌ 1-(2-carboxyphenylamino)-1-deoxyribulose 5-phosphate  (cytosol)
   Genes: sha:SH1538

15. 1-(2-Carboxyphenylamino)-1-deoxy-D-ribulose-5-phosphate (rxn33706_c), EC 4.1.1.48
   1-(2-carboxyphenylamino)-1-deoxyribulose 5-phosphate + H+ → H2O + CO2 + Indoleglycerol phosphate  (cytosol)
   Genes: sha:SH1539

16. (1S,2R)-1-C-(Indol-3-Yl)Glycerol 3-Phosphate D-Glyceraldehyde-3-Phosphate-Lyase (rxn33281_c), EC 4.1.2.8, 4.2.1.20
   Indoleglycerol phosphate ⇌ indol + Glyceraldehyde3-phosphate  (cytosol)
   Genes: sha:SH1536 or sha:SH1537

17. L-Serine hydro-lyase (adding indoleglycerol-phosphate) (rxn30979_c), EC 4.2.1.122, 4.2.1.20
   L-Serine + indol → L-Tryptophan + H2O  (cytosol)
   Genes: sha:SH1536 or sha:SH1537

18. Chorismate Pyruvate-Lyase (Amino-Accepting; Anthranilate-Forming) (rxn32242_c), EC 4.1.3.27
   NH3 + Chorismate → H2O + Pyruvate + H+ + Anthranilate  (cytosol)
   Genes: sha:SH1542 or sha:SH1541

19. Chorismate Mutase (rxn33299_c), EC 5.4.99.5
   Chorismate → Prephenate  (cytosol)
   Genes: sha:SH1185 or sha:SH1278

Genes: mdv:C5Q96_00430, sha:SH1448, emg:BBD33_02220, sha:SH1447, ipo:Ilyop_1568, ftm:FTM_1575, sha:SH1037, sha:SH1536, sha:SH1537, sha:SH1542, sha:SH1541, sha:SH1446, sha:SH1544, daa:AKL17_1428, sha:SH1540, sha:SH2055, puv:PUV_21100, sha:SH1539, msu:MS0133, sha:SH1319, sha:SH1185, sha:SH1278, sha:SH1378, sha:SH1538